Valine, leucine and isoleucine degradation in Coxiella burnetii RSA 331
Subsystem of 360115.5 (emmamglass/PATHGENN), a genome-scale metabolic model of Coxiella burnetii RSA 331. It holds 19 reactions and 14 genes.
The model file names no subsystems; reactions are grouped by the subsystem or pathway that their identifiers have in BiGG, VMH, KEGG or MetaCyc, so a group may be only a fragment of its pathway.
The model names genes by KEGG entries, such as cbs:COXBURSA331_A0525. These are probably homologs, not this organism's own genes.

1. Valine Transaminase (rxn38055_c), EC 2.6.1.42, 2.6.1.6
   L-Valine + 2-Oxoglutarate ⇌ 3-Methyl-2-oxobutanoate + L-Glutamate  (cytosol)
   Genes: cbs:COXBURSA331_A0525

2. Isoleucine Transaminase (rxn38053_c), EC 2.6.1.42
   L-Isoleucine + 2-Oxoglutarate ⇌ 3MOP + L-Glutamate  (cytosol)
   Genes: cbs:COXBURSA331_A0525

3. BRANCHED-CHAINAMINOTRANSFERLEU-RXN (rxn38054_c), EC 2.6.1.42, 2.6.1.6, 2.6.1.67
   L-Leucine + 2-Oxoglutarate ⇌ 4MOP + L-Glutamate  (cytosol)
   Genes: cbs:COXBURSA331_A0525

4. L-leucine:NAD+ oxidoreductase(deaminating) (rxn00804_c), EC 1.4.1.9
   L-Leucine + H2O + NAD ⇌ 4MOP + NADH + NH3 + H+  (cytosol)
   Genes: cbs:COXBURSA331_A0755

5. 3-methyl-2-oxobutanoate dehydrogenase, 4-Methyl-2-oxopentanoate transforming (rxn35554_c), EC 1.2.4.4
   TPP + H+ + 4MOP ⇌ 3-Methyl-1-hydroxybutyl-TPP + CO2  (cytosol)
   Genes: sta:STHERM_c19760

6. 3-methyl-2-oxobutanoate dehydrogenase, 3-Methyl-2-oxopentanoate transforming (rxn35553_c), EC 1.2.4.4
   TPP + H+ + 3MOP ⇌ 2-Methyl-1-hydroxybutyl-TPP + CO2  (cytosol)
   Genes: sta:STHERM_c19760

7. (S)-3-Methyl-2-Oxopentanoate:Ferredoxin Oxidoreductase (Decarboxylating; Coa-2-Methylbutanoylating) (rxn14109_c), EC 1.2.7.7
   CoA + 3MOP + 2 Oxidizedferredoxin ⇌ 2-Methylbutyryl-CoA + CO2 + H+ + 2 Reducedferredoxin  (cytosol)

8. L-Valine:NAD+ oxidoreductase(deaminating) (rxn01045_c), EC 1.4.1.-, 1.4.1.23, 1.4.1.9
   H2O + NAD + L-Valine ⇌ NADH + NH3 + H+ + 3-Methyl-2-oxobutanoate  (cytosol)
   Genes: cbs:COXBURSA331_A0755

9. 3-methyl-2-oxobutanoate dehydrogenase (rxn35549_c), EC 1.2.4.4
   TPP + H+ + 3-Methyl-2-oxobutanoate ⇌ CO2 + 2-Methyl-1-hydroxypropyl-TPP  (cytosol)
   Genes: sta:STHERM_c19760

10. 3-methyl-2-oxobutanoate dehydrogenase, 2-Methyl-1-hydroxypropyl-ThPP transforming (rxn35551_c), EC 1.2.4.4
   2-Methyl-1-hydroxypropyl-TPP + Lipoamide ⇌ TPP + S-(2-Methylpropionyl)-dihydrolipoamide  (cytosol)
   Genes: sta:STHERM_c19760

11. Isovaleryl-Coa Dehydrogenase (rxn27956_c), EC 1.3.8.4, 1.3.99.10, 1.3.99.3
   Isovaleryl-CoA + FAD ⇌ Dimethylacryloyl-CoA + FADH2  (cytosol)
   Genes: cbu:CBU_0973

12. Beta-Methylcrotonyl-Coa Carboxylase (rxn27997_c), EC 6.4.1.4
   ATP + H2CO3 + Dimethylacryloyl-CoA → ADP + Phosphate + H+ + 3-Methylglutaconyl-CoA  (cytosol)
   Genes: cbu:CBU_0975 or cbs:COXBURSA331_A0962

13. Methylglutaconyl-Coa Hydratase (rxn32471_c), EC 4.2.1.18
   HMG-CoA ⇌ 3-Methylglutaconyl-CoA + H2O  (cytosol)
   Genes: bum:AXG89_06595 or cbu:CBU_0976

14. Enoyl-Coa Hydratase, 3-Hydroxyisovaleryl-Coa Forming (rxn35541_c), EC 4.2.1.17
   H2O + Dimethylacryloyl-CoA ⇌ 3-Hydroxyisovaleryl-CoA  (cytosol)
   Genes: tmc:LMI_2021 or cbs:COXBURSA331_A0690

15. (2S,3S)-3-hydroxy-2-methylbutanoyl-CoA:NAD+ oxidoreductase (rxn35545_c), EC 1.1.1.178, 1.1.1.35
   2-methyl-3-hydroxy-butyryl-CoA + NAD ⇌ 2-Methylacetoacetyl-CoA + NADH + H+  (cytosol)
   Genes: bsj:UP17_03735 or cbs:COXBURSA331_A0690

16. 3-Hydroxy-2-methylpropanoate:NAD+ oxidoreductase (rxn35544_c), EC 1.1.1.31, 1.1.1.35
   (2R)-3-hydroxy-2-methylpropanoate + NAD ⇌ (2S)-2-methyl-3-oxopropanoate + NADH + H+  (cytosol)
   Genes: cbs:COXBURSA331_A1018 or cbs:COXBURSA331_A0690

17. Methylmalonate-Semialdehyde Dehydrogenase (Acylating) (rxn35548_c), EC 1.2.1.27
   NAD + CoA + (2S)-2-methyl-3-oxopropanoate ⇌ NADH + CO2 + Propionyl-CoA  (cytosol)
   Genes: cbd:CBUD_1147 or cbu:CBU_0927

18. (S)-3-Hydroxyisobutyryl-CoA hydro-lyase (rxn02949_c), EC 4.2.1.17
   Methacrylyl-CoA + H2O ⇌ (S)-3-Hydroxyisobutyryl-CoA  (cytosol)
   Genes: tmc:LMI_2021 or cbs:COXBURSA331_A0690

19. Unsaturated Acyl-Coa Hydratase (rxn37861_c), EC 4.2.1.17
   2-methyl-3-hydroxy-butyryl-CoA ⇌ Tiglyl-CoA + H2O  (cytosol)
   Genes: tmc:LMI_2021 or cbs:COXBURSA331_A0690